One subsystem of AGORA2 Erysipelatoclostridium nov ERR2221240, a genome-scale metabolic model of Erysipelatoclostridium nov ERR2221240, version 2.01: 12 reactions and 13 genes.

- Maltose + maltotriose => D-glucose + Maltotetraose in the cytosol. Amylomaltase (maltotriose) (EC 2.4.1.25), encoded by ERR2221240.contigs.RAST.CDS.2192.
- H2O + alpha-Methyl-D-glucoside <=> D-glucose + methanol in the cytosol. beta-glucosidase (methyl-alpha-D-glucoside) (EC 3.2.1.21), encoded by ERR2221240.contigs.RAST.CDS.242 or ERR2221240.contigs.RAST.CDS.244 or ERR2221240.contigs.RAST.CDS.308 or ERR2221240.contigs.RAST.CDS.5.
- H2O + beta-Methylglucoside <=> D-glucose + methanol in the cytosol. beta-glucosidase (EC 3.2.1.21), encoded by ERR2221240.contigs.RAST.CDS.308 or ERR2221240.contigs.RAST.CDS.5 or ERR2221240.contigs.RAST.CDS.242 or ERR2221240.contigs.RAST.CDS.244.
- Maltose + Maltotetraose => D-glucose + maltopentaose in the cytosol. Amylomaltase (maltotetraose) (EC 2.4.1.25), encoded by ERR2221240.contigs.RAST.CDS.2192.
- Maltose + maltopentaose => D-glucose + Maltohexaose in the cytosol. Amylomaltase (maltopentaose) (EC 2.4.1.25), encoded by ERR2221240.contigs.RAST.CDS.2192.
- Maltose + Maltohexaose => D-glucose + maltoheptaose in the cytosol. Amylomaltase (maltohexaose) (EC 2.4.1.25), encoded by ERR2221240.contigs.RAST.CDS.2192.
- cellobiose + H2O => 2 D-glucose in the cytosol. 1,4-beta-D-Glucan glucohydrolase (EC 3.2.1.21), encoded by ERR2221240.contigs.RAST.CDS.242 or ERR2221240.contigs.RAST.CDS.244 or ERR2221240.contigs.RAST.CDS.308 or ERR2221240.contigs.RAST.CDS.5.
- H2O + Sucrose 6-phosphate => D-Fructose + D-Glucose 6-phosphate in the cytosol. beta-fructofuranosidase (EC 3.2.1.26), encoded by ERR2221240.contigs.RAST.CDS.783.
- ADP alpha-D-glucoside(2-) => ADP + Glycogen + H+ in the cytosol. glycogen synthase (ADPGlc) (EC 2.4.1.21), encoded by ERR2221240.contigs.RAST.CDS.1845.
- Glycogen + phosphate => D-Glucose 1-phosphate in the cytosol. glycogen phosphorylase, encoded by ERR2221240.contigs.RAST.CDS.977.
- H2O + Maltose => 2 D-glucose in the cytosol. Alpha-Glucosidase (EC 3.2.1.20), encoded by ERR2221240.contigs.RAST.CDS.937 or ERR2221240.contigs.RAST.CDS.927.
- Acetyl-CoA + Maltose <=> Acetyl-maltose + CoA in the cytosol. maltose O-acetyltransferase (EC 2.3.1.79), encoded by ERR2221240.contigs.RAST.CDS.2223 or ERR2221240.contigs.RAST.CDS.176 or ERR2221240.contigs.RAST.CDS.1774.

Genes: ERR2221240.contigs.RAST.CDS.2192, ERR2221240.contigs.RAST.CDS.242, ERR2221240.contigs.RAST.CDS.244, ERR2221240.contigs.RAST.CDS.308, ERR2221240.contigs.RAST.CDS.5, ERR2221240.contigs.RAST.CDS.783, ERR2221240.contigs.RAST.CDS.977, ERR2221240.contigs.RAST.CDS.1845, ERR2221240.contigs.RAST.CDS.937, ERR2221240.contigs.RAST.CDS.927, ERR2221240.contigs.RAST.CDS.2223, ERR2221240.contigs.RAST.CDS.176, ERR2221240.contigs.RAST.CDS.1774

Subsystem: Starch and sucrose metabolism